BiGGr 562_50567: Arginine and proline metabolism
Organism: Escherichia coli (genome 562.50567)
38 reactions and 38 genes.
The model file names no subsystems; reactions are grouped by the subsystem or pathway that their identifiers have in BiGG, VMH, KEGG or MetaCyc, so a group may be only a fragment of its pathway.

reaction | equation | compartment | EC | gene rule | PMID
ACODA: acetylornithine deacetylase | N(2)-acetyl-L-ornithine + water => acetate + L-ornithinium(1+) | cytosol | 3.5.1.14, 3.5.1.16 | DKLOCOCN_04957 | -
OCBT2i: ornithine carbamoyltransferase | carbamoyl phosphate(2-) + L-ornithinium(1+) <=> L-citrulline + hydron + hydrogenphosphate | cytosol | - | DKLOCOCN_04551 or DKLOCOCN_04551 | -
ARGSS: argininosuccinate synthase | L-aspartate(1-) + ATP(4-) + L-citrulline => adenosine 5'-monophosphate(2-) + (N(omega)-L-arginino)succinate(1-) + hydron + diphosphate(3-) | cytosol | 6.3.4.5 | DKLOCOCN_00872 | -
ARGSL: argininosuccinate lyase | (N(omega)-L-arginino)succinate(1-) <=> L-argininium(1+) + fumarate(2-) | cytosol | 4.3.2.1 | DKLOCOCN_04954 | -
ARGDC: arginine decarboxylase | L-argininium(1+) + hydron => agmatinium(2+) + carbon dioxide | cytosol | 4.1.1.19 | DKLOCOCN_04762 | -
AGMT: agmatinase | agmatinium(2+) + water => 1,4-butanediammonium + carbamimidic acid | cytosol | 3.5.3.11 | DKLOCOCN_01188 | -
PTRCTA: Putrescine Transaminase | 2-oxoglutarate(2-) + 1,4-butanediammonium => 4-ammoniobutanal + L-glutamate(1-) | cytosol | 2.6.1.29, 2.6.1.82 | DKLOCOCN_00957 | -
ABUTD: Aminobutyraldehyde dehydrogenase | 4-ammoniobutanal + water + NAD(1-) => gamma-aminobutyric acid + 2 hydron + NADH(2-) | cytosol | 1.2.1.-, 1.2.1.19, 1.2.1.3 | DKLOCOCN_02807 | -
ABTA: 4-aminobutyrate transaminase | gamma-aminobutyric acid + 2-oxoglutarate(2-) => L-glutamate(1-) + 4-oxobutanoate | cytosol | 2.6.1.19 | DKLOCOCN_01478 | -
ACOTA: acetylornithine transaminase | N(2)-acetyl-L-ornithine + 2-oxoglutarate(2-) <=> 2-acetamido-5-oxopentanoate + L-glutamate(1-) | cytosol | 2.6.1.11 | DKLOCOCN_02548 or DKLOCOCN_00683 or DKLOCOCN_01478 | -
AGPR: N-acetyl-g-glutamyl-phosphate reductase | 2-acetamido-5-oxopentanoate + NADP(3-) + hydrogenphosphate <=> N-acetyl-L-gamma-glutamyl phosphate(3-) + hydron + NADPH(4-) | cytosol | 1.2.1.38 | DKLOCOCN_04956 | -
G5SD: glutamate-5-semialdehyde dehydrogenase | L-gamma-glutamyl phosphate(2-) + hydron + NADPH(4-) => L-glutamic 5-semialdehyde zwitterion + NADP(3-) + hydrogenphosphate | cytosol | 1.2.1.41 | DKLOCOCN_04107 | -
G5SADs: L-glutamate 5-semialdehyde dehydratase (spontaneous) | L-glutamic 5-semialdehyde zwitterion => (S)-1-pyrroline-5-carboxylate + water + hydron | cytosol | - | none (spontaneous) | -
ADMDC: adenosylmethionine decarboxylase | (S)-S-adenosyl-L-methionine + hydron => S-adenosylmethioninaminium + carbon dioxide | cytosol | 4.1.1.50 | DKLOCOCN_04252 | -
SPMS: spermidine synthase | S-adenosylmethioninaminium + 1,4-butanediammonium => 5'-S-methyl-5'-thioadenosine + hydron + spermidine(3+) | cytosol | 2.5.1.16 | DKLOCOCN_04251 | -
MTAN: methylthioadenosine nucleosidase | 5'-S-methyl-5'-thioadenosine + water => S-methyl-5-thio-D-ribofuranose + adenine | cytosol | 3.2.2.16, 3.2.2.9 | DKLOCOCN_04213 | -
P5CR: pyrroline-5-carboxylate reductase | (S)-1-pyrroline-5-carboxylate + 2 hydron + NADPH(4-) => NADP(3-) + L-proline | cytosol | 1.5.1.2 | DKLOCOCN_04010 | -
SSALy: succinate-semialdehyde dehydrogenase (NADP) | water + NADP(3-) + 4-oxobutanoate => 2 hydron + NADPH(4-) + succinate(2-) | cytosol | 1.2.1.16, 1.2.1.79 | DKLOCOCN_02738 or DKLOCOCN_01479 | -
SADH: Succinylarginine dihydrolase | 2 water + 2 hydron + N(2)-(3-carboxylatopropionyl)-L-arginine(1-) => carbon dioxide + 2 ammonium + N(2)-succinyl-L-ornithinate(1-) | cytosol | 3.5.3.23 | DKLOCOCN_02551 | -
SOTA: Succinylornithine transaminase | 2-oxoglutarate(2-) + N(2)-succinyl-L-ornithinate(1-) => L-glutamate(1-) + N-succinyl-L-glutamic 5-semialdehyde(2-) | cytosol | 2.6.1.81 | DKLOCOCN_02548 | -
GLU5K: glutamate 5-kinase | ATP(4-) + L-glutamate(1-) => ADP(3-) + L-gamma-glutamyl phosphate(2-) | cytosol | 2.7.2.11 | DKLOCOCN_04108 | -
ACGS: N-acetylglutamate synthase | acetyl-CoA(4-) + L-glutamate(1-) => N-acetyl-L-glutamate(2-) + coenzyme A(4-) + hydron | cytosol | 2.3.1.1 | DKLOCOCN_01290 | -
ACGK: acetylglutamate kinase | N-acetyl-L-glutamate(2-) + ATP(4-) => N-acetyl-L-gamma-glutamyl phosphate(3-) + ADP(3-) | cytosol | 2.7.2.8 | DKLOCOCN_04955 | -
ORNDC: Ornithine Decarboxylase | hydron + L-ornithinium(1+) => carbon dioxide + 1,4-butanediammonium | cytosol | 4.1.1.17 | DKLOCOCN_01161 or DKLOCOCN_03683 | -
SGSAD: Succinylglutamic semialdehyde dehydrogenase | water + NAD(1-) + N-succinyl-L-glutamic 5-semialdehyde(2-) => 2 hydron + NADH(2-) + N-(3-carboxylatopropanoyl)-L-glutamate(3-) | cytosol | 1.2.1.71 | DKLOCOCN_02550 | -
SGDS: Succinylglutamate desuccinylase | water + N-(3-carboxylatopropanoyl)-L-glutamate(3-) => L-glutamate(1-) + succinate(2-) | cytosol | 3.5.1.96 | DKLOCOCN_02552 | -
PROD3: Proline dehydrogenase (q8) | L-proline + ubiquinone-8 => (S)-1-pyrroline-5-carboxylate + hydron + ubiquinol-8 | cytosol | - | DKLOCOCN_03279 | -
P5CD: 1-pyrroline-5-carboxylate dehydrogenase | (S)-1-pyrroline-5-carboxylate + 2 water + NAD(1-) => L-glutamate(1-) + hydron + NADH(2-) | cytosol | 1.2.1.88, 1.5.1.12 | DKLOCOCN_03279 | -
GSPMDS: Glutathionylspermidine synthetase | ATP(4-) + glutathionate(1-) + spermidine(3+) => ADP(3-) + glutathionylspermidinium(2+) + hydron + hydrogenphosphate | cytosol | 6.3.1.8, 6.3.1.9 | DKLOCOCN_01053 | -
GSPMDA: Glutathionylspermidine amidase | glutathionylspermidinium(2+) + water => glutathionate(1-) + spermidine(3+) | cytosol | 3.5.1.-, 3.5.1.78 | DKLOCOCN_01053 | -
SPMDAT1: Spermidine acetyltransferase | acetyl-CoA(4-) + spermidine(3+) => N(1)-acetylspermidinium(2+) + coenzyme A(4-) + hydron | cytosol | 2.3.1.57 | DKLOCOCN_02711 | -
SPMDAT2: Spermidine acetyltransferase (N8) | acetyl-CoA(4-) + spermidine(3+) => coenzyme A(4-) + hydron + N(8)-acetylspermidinium(2+) | cytosol | 2.3.1.57, 2.6.1.29 | DKLOCOCN_02711 | -
APCS: aminopropylcadaverine synthase | cadaverine(2+) + S-adenosylmethioninaminium => 5'-S-methyl-5'-thioadenosine + hydron + aminopropylcadaverine(3+) | cytosol | 2.5.1, 2.5.1.16 | DKLOCOCN_04251 | -
SSALx: succinate-semialdehyde dehydrogenase (NAD) | water + NAD(1-) + 4-oxobutanoate => 2 hydron + NADH(2-) + succinate(2-) | cytosol | 1.2.1.16, 1.2.1.24 | DKLOCOCN_02738 | -
AST: Arginine succinyltransferase | L-argininium(1+) + succinyl-CoA(5-) => coenzyme A(4-) + hydron + N(2)-(3-carboxylatopropionyl)-L-arginine(1-) | cytosol | 2.3.1.109 | DKLOCOCN_02549 | -
CBPS: carbamoyl-phosphate synthase (glutamine-hydrolysing) | 2 ATP(4-) + L-glutamine + water + hydrogencarbonate => 2 ADP(3-) + carbamoyl phosphate(2-) + L-glutamate(1-) + 2 hydron + hydrogenphosphate | cytosol | 6.3.5.5 | DKLOCOCN_04343 and DKLOCOCN_04342 | -
ARGDCpp: arginine decarboxylase | L-argininium(1+) + hydron => agmatinium(2+) + carbon dioxide | periplasm | 4.1.1.19 | DKLOCOCN_01186 | -
AMPTASEPG: aminopeptidase (pro-gly) | water + L-prolinylglycine zwitterion => glycine + L-proline | cytosol | - | DKLOCOCN_01638 or DKLOCOCN_03347 or DKLOCOCN_04545 or DKLOCOCN_04113 | -

Genes: DKLOCOCN_04107, DKLOCOCN_00957, DKLOCOCN_01478, DKLOCOCN_02738, DKLOCOCN_04252, DKLOCOCN_01188, DKLOCOCN_04762, DKLOCOCN_00872, DKLOCOCN_04956, DKLOCOCN_04251, DKLOCOCN_04957, DKLOCOCN_02549, DKLOCOCN_02552, DKLOCOCN_01053, DKLOCOCN_03279, DKLOCOCN_02711, DKLOCOCN_04010, DKLOCOCN_04551, DKLOCOCN_02548, DKLOCOCN_02550, DKLOCOCN_00683, DKLOCOCN_04954, DKLOCOCN_04343, DKLOCOCN_04342, DKLOCOCN_04108, DKLOCOCN_01479, DKLOCOCN_01186, DKLOCOCN_04955, DKLOCOCN_02551, DKLOCOCN_02807, DKLOCOCN_04213, DKLOCOCN_01290, DKLOCOCN_01161, DKLOCOCN_03683, DKLOCOCN_01638, DKLOCOCN_03347, DKLOCOCN_04545, DKLOCOCN_04113